One subsystem of Path2Models BMID000000141118, a genome-scale metabolic model of Rhodoferax ferrireducens (strain DSM 15236 / ATCC BAA-621 / T118): 8 reactions and 7 genes.
The model assigns no subsystems; reactions are grouped by the KEGG pathway of their KEGG reaction, so a group may be only a fragment of its pathway. Arrows are two-way because the pipeline did not curate directions.

- 2 H2O + phenylacetonitrile <=> NH4(+) + phenylacetate in the intracellular. phenylacetonitrile aminohydrolase (EC 3.5.5.1), encoded by Rfer_0849.
- H(+) + 2 H2O + acrylonitrile <=> H(+) + acrylate + NH4(+) in the intracellular. Acrylonitrile aminohydrolase (EC 3.5.5.1, 3.5.5.5, 3.5.5.7), no gene assigned.
- H2O + acrylamide <=> acrylate + NH4(+) in the intracellular. R05551 (EC 3.5.1.4, 3.5.1.49), encoded by MetaCyc_GHU9_992_MONOMER or MetaCyc_GHU9_2008_MONOMER.
- (S)-lactate + acetyl-CoA(4-) <=> lactoyl-CoA(4-) + acetate in the intracellular. R05508 (EC 2.8.3.1), encoded by Rfer_0767.
- H2O + acrylonitrile <=> acrylamide in the intracellular. acrylamide hydro-lyase (EC 4.2.1.66, 4.2.1.84), no gene assigned.
- 4-maleylacetoacetate <=> 4-fumarylacetoacetate(2-) in the intracellular. 4-Maleylacetoacetate cis-trans-isomerase (EC 5.2.1.2), no gene assigned.
- H2O + 4-fumarylacetoacetate(2-) <=> H(+) + acetoacetate + fumarate(2-) in the intracellular. 4-fumarylacetoacetate fumarylhydrolase (EC 3.7.1.2), encoded by Rfer_0613 or MetaCyc_GHU9_615_MONOMER or MetaCyc_GHU9_2596_MONOMER.
- H(+) + 4-maleylacetoacetate <=> homogentisate + dioxygen in the intracellular. Homogentisate:oxygen 1,2-oxidoreductase (decyclizing) (EC 1.13.11.5), no gene assigned.

Subsystem: Styrene degradation